A KEGG organism pathway
Organism: Rhodococcoides fascians PBTS 2 (Prokaryotes > Bacteria > Actinomycetota > Rhodococcoides) (part 6 of 9)
The steps and any description are KEGG's general ones. This genome's genes are matched to them by orthology.

[Further reactions]
  2-Oxoglutarate <=> L-Glutamate. L-Glutamate + NADP+ + H2O <=> 2-Oxoglutarate + Ammonia + NADPH + H+ (R00248, EC 1.4.1.13). Catalysed by glutamate synthase (NADPH) large chain: gltB_1 (A3Q41_01515), gltB_2 (A3Q41_04217); glutamate synthase (NADPH) small chain: gltD_1 (A3Q41_01514), gltD_2 (A3Q41_04216).
  D-Erythrose 4-phosphate + Glycerone phosphate <=> Sedoheptulose 1,7-bisphosphate. Sedoheptulose 1,7-bisphosphate <=> Glycerone phosphate + D-Erythrose 4-phosphate (R01829, EC 4.1.2.13). Catalysed by fructose-bisphosphate aldolase, class II: fba_1, fba_2.
  5'-Methylthioadenosine <=> S-Methyl-5-thio-D-ribose 1-phosphate. 5'-Methylthioadenosine + Orthophosphate <=> Adenine + S-Methyl-5-thio-D-ribose 1-phosphate (R01402, EC 2.4.2.28). Catalysed by 5'-methylthioadenosine phosphorylase: mtnP (A3Q41_01990); purine-nucleoside/S-methyl-5'-thioadenosine phosphorylase / adenosine deaminase: A3Q41_04291.
  Cobalt-sirohydrochlorin <=> Cobalt-factor III. Cobalt-sirohydrochlorin + S-Adenosyl-L-methionine <=> Cobalt-factor III + S-Adenosyl-L-homocysteine (R05808, EC 2.1.1.151). Catalysed by precorrin-2 C20-methyltransferase / precorrin-3B C17-methyltransferase: cobIJ.
  Cobalt-precorrin 4 <=> Cobalt-precorrin 5A. Cobalt-precorrin 4 + S-Adenosyl-L-methionine <=> Cobalt-precorrin 5A + S-Adenosyl-L-homocysteine (R05810, EC 2.1.1.271). Catalysed by precorrin-4/cobalt-precorrin-4 C11-methyltransferase: cobM.
  Cobalt-precorrin 5A <=> Cobalt-precorrin 5B. Cobalt-precorrin 5A + H2O <=> Cobalt-precorrin 5B + Acetaldehyde (R07772, EC 3.7.1.12). Catalysed by cobalt-precorrin 5A hydrolase: A3Q41_03638.
  Cobalt-precorrin 6 <=> Cobalt-dihydro-precorrin 6. Cobalt-precorrin 6 + NADH + H+ <=> Cobalt-dihydro-precorrin 6 + NAD+ (R05812, EC 1.3.1.106). Catalysed by precorrin-6A/cobalt-precorrin-6A reductase: cobK.
  Cobalt-dihydro-precorrin 6 <=> Cobalt-precorrin 7. Cobalt-dihydro-precorrin 6 + S-Adenosyl-L-methionine <=> Cobalt-precorrin 7 + S-Adenosyl-L-homocysteine + CO2 (R07774, EC 2.1.1.196). Catalysed by precorrin-6B C5,15-methyltransferase / cobalt-precorrin-6B C5,C15-methyltransferase: cobL.
  Cobalt-precorrin 7 <=> Cobalt-precorrin 8. Cobalt-precorrin 7 + S-Adenosyl-L-methionine <=> Cobalt-precorrin 8 + S-Adenosyl-L-homocysteine (R07775, EC 2.1.1.289). Catalysed by precorrin-6B C5,15-methyltransferase / cobalt-precorrin-6B C5,C15-methyltransferase: cobL.
  Cobalt-precorrin 8 <=> Cobyrinate (R05814, EC 5.4.99.60). Catalysed by precorrin-8X/cobalt-precorrin-8 methylmutase: cobH.
  Cobyrinate <=> Cob(II)yrinate a,c diamide. Cobyrinate + 2 L-Glutamine + 2 ATP + 2 H2O <=> Cob(II)yrinate a,c diamide + 2 L-Glutamate + 2 ADP + 2 Orthophosphate (R05815, EC 6.3.5.11). Catalysed by cobyrinic acid a,c-diamide synthase: cobB_1.
  2-Amino-2-deoxyisochorismate <=> (5S,6S)-6-Amino-5-hydroxycyclohexa-1,3-diene-1-carboxylate. 2-Amino-2-deoxyisochorismate + H2O <=> (5S,6S)-6-Amino-5-hydroxycyclohexa-1,3-diene-1-carboxylate + Pyruvate (R11463, EC 3.3.2.15). Catalysed by trans-2,3-dihydro-3-hydroxyanthranilic acid synthase: phzD (A3Q41_02711).
  Dolichyl phosphate D-mannose + [Protein]-L-serine <=> (Man)1 (Ser/Thr)1. Dolichyl phosphate D-mannose + [Protein]-L-serine <=> Dolichyl phosphate + G13027 (R07620, EC 2.4.1.109). Catalysed by dolichyl-phosphate-mannose-protein mannosyltransferase: pmt (A3Q41_02808).
  L-2-Aminoadipate 6-semialdehyde <=> L-2-Aminoadipate (R13037). Catalysed by L-aminoadipate-semialdehyde dehydrogenase: gabD_2 (A3Q41_01467).
  L-2-Aminoadipate <=> 2-Oxoadipate. L-2-Aminoadipate + 2-Oxoglutarate <=> 2-Oxoadipate + L-Glutamate (R01939, EC 2.6.1.39). Catalysed by 2-aminoadipate transaminase: lysN_3 (A3Q41_03307), lysN_4 (A3Q41_04488).
  Hydroxypyruvate <=> D-Glycerate. D-Glycerate + NAD+ <=> Hydroxypyruvate + NADH + H+ (R01388, EC 1.1.1.26). Catalysed by glyoxylate reductase: A3Q41_02726.
  D-Glycerate <=> 2-Phospho-D-glycerate. D-Glycerate + ATP <=> 2-Phospho-D-glycerate + ADP (R08572, EC 2.7.1.165). Catalysed by glycerate 2-kinase: garK_1 (A3Q41_03142), garK_2 (A3Q41_04351), garK_3 (A3Q41_04784).
  2-Phosphoglycolate <=> Glycolate. 2-Phosphoglycolate + H2O <=> Glycolate + Orthophosphate (R01334, EC 3.1.3.18). Catalysed by phosphoglycolate phosphatase: A3Q41_04388.
  Glycolate + Oxygen <=> Glyoxylate + Hydrogen peroxide (R00475, EC 1.1.3.15). Catalysed by glycolate dehydrogenase FAD-linked subunit: A3Q41_00101, A3Q41_00279, A3Q41_01151, A3Q41_02242.
  Glyoxylate + L-Glutamate <=> 2-Oxoglutarate + Glycine. Glycine + 2-Oxoglutarate <=> Glyoxylate + L-Glutamate (R00372, EC 2.6.1.-). Catalysed by 2-aminoadipate transaminase: lysN_3, lysN_4.
  Glyoxylate <=> Glycine. L-Alanine + Glyoxylate <=> Pyruvate + Glycine (R00369, EC 2.6.1.-). Catalysed by 2-aminoadipate transaminase: lysN_3, lysN_4.
  Malonyl-[acp] methyl ester <=> 3-Ketoglutaryl-[acp] methyl ester. Malonyl-[acp] methyl ester + Malonyl-[acyl-carrier protein] <=> 3-Ketoglutaryl-[acp] methyl ester + CO2 + Acyl-carrier protein (R10115, EC 2.3.1.179). Catalysed by 3-oxoacyl-[acyl-carrier-protein] synthase II: fabF_1.
  3-Ketoglutaryl-[acp] methyl ester <=> 3-Hydroxyglutaryl-[acp] methyl ester. 3-Ketoglutaryl-[acp] methyl ester + NADPH + H+ <=> 3-Hydroxyglutaryl-[acp] methyl ester + NADP+ (R10116, EC 1.1.1.100). Catalysed by 3-oxoacyl-[acyl-carrier protein] reductase: fabG_4, ped, novJ, fabG_7, fabG_11, budC_3.
  Glutaryl-[acp] methyl ester <=> 3-Ketopimeloyl-[acp] methyl ester. Glutaryl-[acp] methyl ester + Malonyl-[acyl-carrier protein] <=> 3-Ketopimeloyl-[acp] methyl ester + CO2 + Acyl-carrier protein (R10119, EC 2.3.1.179). Catalysed by 3-oxoacyl-[acyl-carrier-protein] synthase II: fabF_1.
  3-Ketopimeloyl-[acp] methyl ester <=> 3-Hydroxypimeloyl-[acp] methyl ester. 3-Ketopimeloyl-[acp] methyl ester + NADPH + H+ <=> 3-Hydroxypimeloyl-[acp] methyl ester + NADP+ (R10120, EC 1.1.1.100). Catalysed by 3-oxoacyl-[acyl-carrier protein] reductase: fabG_4, ped, novJ, fabG_7, fabG_11, budC_3.
  alpha-D-Sedoheptulopyranose 7-phosphate <=> 2-epi-5-epi-Valiolone. alpha-D-Sedoheptulopyranose 7-phosphate <=> 2-epi-5-epi-Valiolone + Orthophosphate (R10937, EC 4.2.3.152). Catalysed by 2-epi-5-epi-valiolone synthase: aroB_3 (A3Q41_04747).
  2-epi-5-epi-Valiolone <=> 2-epi-5-epi-Valiolone 7-phosphate. ATP + 2-epi-5-epi-Valiolone <=> ADP + 2-epi-5-epi-Valiolone 7-phosphate (R11185, EC 2.7.1.188). Catalysed by 2-epi-5-epi-valiolone 7-kinase: nanK_2 (A3Q41_04756).
  5-epi-Valiolone 7-phosphate <=> 5-epi-Valiolol 7-phosphate. 5-epi-Valiolone 7-phosphate + NADH + H+ <=> 5-epi-Valiolol 7-phosphate + NAD+ (R11243, EC 1.1.1.-). Catalysed by 2-epi-valiolone-7-phosphate 1-reductase: gutB_3 (A3Q41_04757).
  D-Ribulose 1-phosphate <=> Glycerone phosphate. D-Ribulose 1-phosphate <=> Glycerone phosphate + Glycolaldehyde (R12696, EC 4.1.2.17). Catalysed by L-fuculose-phosphate aldolase: fucA (A3Q41_01200).
  2-Methoxy-6-all-trans-polyprenyl-1,4-benzoquinol <=> 5-Methoxy-2-methyl-3-(all-trans-polyprenyl)benzene-1,4-diol. S-Adenosyl-L-methionine + 2-Methoxy-6-all-trans-polyprenyl-1,4-benzoquinol <=> S-Adenosyl-L-homocysteine + 5-Methoxy-2-methyl-3-(all-trans-polyprenyl)benzene-1,4-diol (R09737, EC 2.1.1.201). Catalysed by demethylmenaquinone methyltransferase / 2-methoxy-6-polyprenyl-1,4-benzoquinol methylase: menG_1.
  UDP-glucose <=> UDP-glucuronate. UDP-glucose + H2O + 2 NAD+ <=> UDP-glucuronate + 2 NADH + 2 H+ (R00286, EC 1.1.1.22). Catalysed by UDPglucose 6-dehydrogenase: ywqF (A3Q41_02122).
  Xylitol <=> D-Xylulose. Xylitol + NAD+ <=> D-Xylulose + NADH + H+ (R01896, EC 1.1.1.14). Catalysed by L-iditol 2-dehydrogenase: gutB_1 (A3Q41_01913), gutB_2 (A3Q41_02016).
  D-Xylulose <=> D-Xylulose 5-phosphate. ATP + D-Xylulose <=> ADP + D-Xylulose 5-phosphate (R01639, EC 2.7.1.17). Catalysed by xylulokinase: xylB_1 (A3Q41_01876).
  4-Methylbenzyl alcohol <=> p-Tolualdehyde. 4-Methylbenzyl alcohol + NAD+ <=> p-Tolualdehyde + NADH + H+ (R05282, EC 1.1.1.90). Catalysed by aryl-alcohol dehydrogenase: xylB_2 (A3Q41_02406).
  2-Methylbenzyl alcohol <=> 2-Methylbenzaldehyde. 2-Methylbenzyl alcohol + NAD+ <=> 2-Methylbenzaldehyde + NADH + H+ (R05348, EC 1.1.1.90). Catalysed by aryl-alcohol dehydrogenase: xylB_2.
  3-Methylbenzyl alcohol <=> 3-Methylbenzaldehyde. 3-Methylbenzyl alcohol + NAD+ <=> 3-Methylbenzaldehyde + NADH + H+ (R05347, EC 1.1.1.90). Catalysed by aryl-alcohol dehydrogenase: xylB_2.
  3,4-Dihydroxy-L-phenylalanine <=> 4,5-seco-Dopa. 3,4-Dihydroxy-L-phenylalanine + Oxygen <=> 4,5-seco-Dopa (R08836, EC 1.13.11.-). Catalysed by 4,5-DOPA dioxygenase extradiol: ygiD (A3Q41_01125).
  3-Hydroxy-L-kynurenine <=> 3-Hydroxyanthranilate. 3-Hydroxy-L-kynurenine + H2O <=> 3-Hydroxyanthranilate + L-Alanine (R02668, EC 3.7.1.3). Catalysed by kynureninase: kynU (A3Q41_01082).
  Pyruvate <=> L-Alanine. L-Alanine + 2-Oxoglutarate <=> Pyruvate + L-Glutamate (R00258, EC 2.6.1.2). Catalysed by alanine-synthesizing transaminase: aspC_1 (A3Q41_01654), aspC_2 (A3Q41_02291).
  (6Z,9Z,12Z,15Z,18Z,21Z)-Tetracosahexaenoyl-CoA => (2E,6Z,9Z,12Z,15Z,18Z,21Z)-Tetracosaheptaenoyl-CoA. (6Z,9Z,12Z,15Z,18Z,21Z)-Tetracosahexaenoyl-CoA + Oxygen <=> (2E,6Z,9Z,12Z,15Z,18Z,21Z)-Tetracosaheptaenoyl-CoA + Hydrogen peroxide (R07934, EC 1.3.3.6). Catalysed by acyl-CoA oxidase: acrC_1.
  (6Z,9Z,12Z,15Z,18Z)-Tetracosapentaenoyl-CoA => (2E,6Z,9Z,12Z,15Z,18Z)-Tetracosahexaenoyl-CoA. (6Z,9Z,12Z,15Z,18Z)-Tetracosapentaenoyl-CoA + Oxygen <=> (2E,6Z,9Z,12Z,15Z,18Z)-Tetracosahexaenoyl-CoA + Hydrogen peroxide (R07950, EC 1.3.3.6). Catalysed by acyl-CoA oxidase: acrC_1.
  Anthraniloyl-CoA <=> 2-Methylquinolin-4-ol. Anthraniloyl-CoA + 2 Malonyl-CoA <=> 2-Methylquinolin-4-ol + 3 CO2 + 3 CoA (R12049, EC 2.3.1.-). Catalysed by acyl carrier protein: acpM (A3Q41_04408).
  Indoleglycerol phosphate <=> Indole. Indoleglycerol phosphate <=> Indole + D-Glyceraldehyde 3-phosphate (R02340, EC 4.2.1.20). Catalysed by tryptophan synthase alpha chain: trpA; tryptophan synthase beta chain: trpB.
  Acetate <=> Acetyl-CoA. ATP + Acetate + CoA <=> AMP + Diphosphate + Acetyl-CoA (R00235, EC 6.2.1.1). Catalysed by acetyl-CoA synthetase: acsA_1 (A3Q41_00966), acsA_2 (A3Q41_01920).
  5,10-Methylenetetrahydrofolate <=> 5-Methyltetrahydrofolate. 5-Methyltetrahydrofolate + NAD+ <=> 5,10-Methylenetetrahydrofolate + NADH + H+ (R07168, EC 1.5.1.54). Catalysed by methylenetetrahydrofolate reductase (NADH): metF (A3Q41_04313).
  2-Oxo-3-hydroxy-4-phosphobutanoate <=> O-Phospho-4-hydroxy-L-threonine. O-Phospho-4-hydroxy-L-threonine + 2-Oxoglutarate <=> 2-Oxo-3-hydroxy-4-phosphobutanoate + L-Glutamate (R05085, EC 2.6.1.52). Catalysed by phosphoserine aminotransferase: serC.
  Pyridoxine phosphate <=> Pyridoxal phosphate. Pyridoxine phosphate + Oxygen <=> Hydrogen peroxide + Pyridoxal phosphate (R00278, EC 1.4.3.5). Catalysed by pyridoxamine 5'-phosphate oxidase: pdxH (A3Q41_02655).
  L-4-Hydroxyphenylglycine + L-Arginine + L-Serine <=> Nocardicin G. 5 ATP + 3 L-4-Hydroxyphenylglycine + L-Arginine + L-Serine + H2O <=> 5 AMP + 5 Diphosphate + Nocardicin G + L-4-Hydroxyphenylglycyl-L-arginine (R10880). Catalysed by MbtH protein: A3Q41_02335.
  Thiamin monophosphate <=> Thiamine. Thiamin monophosphate + H2O <=> Thiamine + Orthophosphate (R02135, EC 3.1.3.100). Catalysed by ribosome biogenesis GTPase / thiamine phosphate phosphatase: rsgA_1 (A3Q41_02324), rsgA_2 (A3Q41_03389).
  2-trans,6-trans-Farnesal <=> Farnesoic acid. 2-trans,6-trans-Farnesal + NAD+ + H2O <=> Farnesoic acid + NADH + H+ (R08146, EC 1.2.1.3). Catalysed by aldehyde dehydrogenase (NAD+): styD_2.
  2,5-Dihydroxypyridine <=> N-Formylmaleamic acid. 2,5-Dihydroxypyridine + Oxygen <=> N-Formylmaleamic acid (R09125, EC 1.13.11.9). Catalysed by 2,5-dihydroxypyridine 5,6-dioxygenase: nicX (A3Q41_00020).
  L-Threonine <=> 2-Oxobutanoate. L-Threonine <=> 2-Oxobutanoate + Ammonia (R00996, EC 4.3.1.19). Catalysed by threonine dehydratase: tdcB, ilvA.
  Ammonia <=> L-Glutamine. ATP + L-Glutamate + Ammonia <=> ADP + Orthophosphate + L-Glutamine (R00253, EC 6.3.1.2). Catalysed by glutamine synthetase: glnA_1 (A3Q41_02468), gms (A3Q41_03175), glnA_2 (A3Q41_04366), glnA_3 (A3Q41_04372).
  (2R)-O-Phospho-3-sulfolactate <=> (2R)-3-Sulfolactate. (2R)-O-Phospho-3-sulfolactate + H2O <=> (2R)-3-Sulfolactate + Orthophosphate (R05789, EC 3.1.3.71). Catalysed by 2-phosphosulfolactate phosphatase: comB (A3Q41_03679).
  Propanoyl-CoA <=> Propenoyl-CoA. Propanoyl-CoA + Oxygen <=> Propenoyl-CoA + Hydrogen peroxide (R12356, EC 1.3.3.6). Catalysed by acyl-CoA oxidase: acrC_1.
  3-Oxopropanoate <=> Acetyl-CoA. 3-Oxopropanoate + CoA + NAD+ <=> Acetyl-CoA + CO2 + NADH + H+ (R00705, EC 1.2.1.18, 1.2.1.27). Catalysed by malonate-semialdehyde dehydrogenase (acetylating) / methylmalonate-semialdehyde dehydrogenase: bauC_1 (A3Q41_00079), bauC_2 (A3Q41_04394).
  3-Oxopropanoate <=> Acetyl-CoA. 3-Oxopropanoate + CoA + NADP+ <=> Acetyl-CoA + CO2 + NADPH + H+ (R00706, EC 1.2.1.18). Catalysed by malonate-semialdehyde dehydrogenase (acetylating) / methylmalonate-semialdehyde dehydrogenase: bauC_1, bauC_2.
  Palmitoyl-CoA <=> 3-Dehydrosphinganine. Palmitoyl-CoA + L-Serine <=> 3-Dehydrosphinganine + CoA + CO2 (R01281, EC 2.3.1.50). Catalysed by serine palmitoyltransferase: bioF_2 (A3Q41_03316).
  2-Hydroxy-5-carboxymethylmuconate semialdehyde <=> 5-Carboxymethyl-2-hydroxymuconate. 2-Hydroxy-5-carboxymethylmuconate semialdehyde + NAD+ + H2O <=> 5-Carboxymethyl-2-hydroxymuconate + NADH + H+ (R04418, EC 1.2.1.60). Catalysed by 5-carboxymethyl-2-hydroxymuconic-semialdehyde dehydrogenase: xylG_2 (A3Q41_02965).
  L-Ribulose 5-phosphate <=> D-Xylulose 5-phosphate (R05850, EC 5.1.3.4). Catalysed by L-ribulose-5-phosphate 4-epimerase: ulaF (A3Q41_02982).
  Acetoacetate <=> (R)-3-Hydroxybutanoate. (R)-3-Hydroxybutanoate + NAD+ <=> Acetoacetate + NADH + H+ (R01361, EC 1.1.1.30). Catalysed by 3-hydroxybutyrate dehydrogenase: bdhA (A3Q41_01050).
  3-Aminopropanal <=> beta-Alanine. 3-Aminopropanal + NAD+ + H2O <=> beta-Alanine + NADH + H+ (R00904, EC 1.2.1.3, 1.2.1.5). Catalysed by aldehyde dehydrogenase (NAD+): styD_2; aldehyde dehydrogenase (NAD(P)+): A3Q41_01996.
  8-Amino-7-(carboxyamino)nonanoate <=> Dethiobiotin. 8-Amino-7-(carboxyamino)nonanoate + ATP <=> Dethiobiotin + ADP + Orthophosphate (R12934, EC 6.3.3.3). Catalysed by dethiobiotin synthetase: bioD.
  GDP-mannose <=> GDP-4-dehydro-6-deoxy-D-mannose. GDP-mannose <=> GDP-4-dehydro-6-deoxy-D-mannose + H2O (R00888, EC 4.2.1.47). Catalysed by GDPmannose 4,6-dehydratase: gmd_1 (A3Q41_02117), gmd_2 (A3Q41_02118).
  1D-myo-Inositol 3-phosphate <=> myo-Inositol. 1D-myo-Inositol 3-phosphate + H2O <=> myo-Inositol + Orthophosphate (R01187, EC 3.1.3.25). Catalysed by myo-inositol-1(or 4)-monophosphatase: suhB (A3Q41_03791), impA (A3Q41_04230).
  L-Arginine <=> Agmatine. L-Arginine <=> Agmatine + CO2 (R00566, EC 4.1.1.19). Catalysed by arginine decarboxylase: speA (A3Q41_02076).
  2-Oxo-2,3-dihydrofuran-5-acetate <=> 3-Oxoadipate. 2-Oxo-2,3-dihydrofuran-5-acetate + H2O <=> 3-Oxoadipate (R02991, EC 3.1.1.24). Catalysed by 3-oxoadipate enol-lactonase / 4-carboxymuconolactone decarboxylase: catD_2 (A3Q41_04522).
  sn-Glycerol 3-phosphate <=> 1-Acyl-sn-glycerol 3-phosphate. sn-Glycerol 3-phosphate + Acyl-CoA <=> 1-Acyl-sn-glycerol 3-phosphate + CoA (R00851, EC 2.3.1.15). Catalysed by glycerol-3-phosphate O-acyltransferase: plsB1 (A3Q41_01822).
  1-Acyl-sn-glycerol 3-phosphate <=> Phosphatidate. Phosphatidate + CoA <=> 1-Acyl-sn-glycerol 3-phosphate + Acyl-CoA (R02241, EC 2.3.1.51). Catalysed by 1-acyl-sn-glycerol-3-phosphate acyltransferase: plsC_3 (A3Q41_03676), plsC_4 (A3Q41_04323).
  1,2-Diacyl-sn-glycerol <=> Triacylglycerol. Triacylglycerol + CoA <=> 1,2-Diacyl-sn-glycerol + Acyl-CoA (R02251, EC 2.3.1.20). Catalysed by wax synthase / diacylglycerol O-acyltransferase: tgs2 (A3Q41_02812), tgs3 (A3Q41_03384); diacylglycerol O-acyltransferase / trehalose O-mycolyltransferase / mycolyltransferase Ag85: fbpA_2, fbpA_3, fbpB_3, fbpB_4, fbpA_6, fbpC_1.
  2,5-Dioxopentanoate <=> 2-Oxoglutarate. 2,5-Dioxopentanoate + NADP+ + H2O <=> 2-Oxoglutarate + NADPH + H+ (R00264, EC 1.2.1.26, 1.2.1.3). Catalysed by aldehyde dehydrogenase (NAD+): styD_2; 2,5-dioxopentanoate dehydrogenase: A3Q41_01897.
  (S)-1-Pyrroline-5-carboxylate <=> L-Proline. L-Proline + NAD+ <=> (S)-1-Pyrroline-5-carboxylate + NADH + H+ (R01248, EC 1.5.1.2). Catalysed by pyrroline-5-carboxylate reductase: proC_1.
  Ectoine <=> N(alpha)-Acetyl-L-2,4-diaminobutyrate. Ectoine + H2O <=> N(alpha)-Acetyl-L-2,4-diaminobutyrate (R09800, EC 3.5.4.44). Catalysed by ectoine hydrolase: doeA (A3Q41_04489).
  delta-Carotene <=> alpha-Carotene (R06962, EC 5.5.1.19). Catalysed by lycopene beta-cyclase: crtL.
  Prephenate <=> 3-(4-Hydroxyphenyl)pyruvate. Prephenate + NAD+ <=> 3-(4-Hydroxyphenyl)pyruvate + CO2 + NADH + H+ (R01728, EC 1.3.1.12). Catalysed by prephenate dehydrogenase: tyrA_1 (A3Q41_01109).
  1-Acylglycerol <=> Glycerol. 1-Acylglycerol + H2O <=> Glycerol + Fatty acid (R01351, EC 3.1.1.23). Catalysed by acylglycerol lipase: ytpA_1 (A3Q41_01757).
  Benzyl alcohol <=> Benzaldehyde. Benzyl alcohol + NAD+ <=> Benzaldehyde + NADH + H+ (R01763, EC 1.1.1.90). Catalysed by aryl-alcohol dehydrogenase: xylB_2.
  L-Arogenate <=> L-Phenylalanine. L-Arogenate <=> L-Phenylalanine + H2O + CO2 (R00691, EC 4.2.1.51). Catalysed by prephenate dehydratase: pheA.
  O-Acetyl-L-serine + Hydrogen sulfide <=> L-Cysteine. O-Acetyl-L-serine + Hydrogen sulfide <=> L-Cysteine + Acetate (R00897, EC 2.5.1.47). Catalysed by cysteine synthase: sbnA (A3Q41_00518).
  D-Arginine <=> 5-Guanidino-2-oxopentanoate. D-Arginine + Acceptor + H2O <=> 5-Guanidino-2-oxopentanoate + Ammonia + Reduced acceptor (R11018, EC 1.4.99.6). Catalysed by D-arginine dehydrogenase: hcnC_2 (A3Q41_03085).
  UDP-alpha-D-galactose <=> UDP-alpha-D-galactofuranose (R00505, EC 5.4.99.9). Catalysed by UDP-galactopyranose mutase: glf (A3Q41_01343).
  Hexadecanoic acid <=> Palmitoyl-CoA. ATP + Hexadecanoic acid + CoA <=> AMP + Palmitoyl-CoA + Diphosphate (R01280, EC 6.2.1.3). Catalysed by long-chain-fatty-acid---CoA ligase: A3Q41_00162, yhfT_1 (A3Q41_00360), lcfB_4 (A3Q41_01259), lcfB_8 (A3Q41_02998), A3Q41_04329.
  Ubiquinone + NADH + H+ => Ubiquinol + NAD+. Ubiquinone + NADH + H+ + 4 H+ <=> Ubiquinol + NAD+ + 4 H+ (R11945, EC 7.1.1.2). Catalysed by NADH-quinone oxidoreductase subunit A: nuoA (A3Q41_03686); NADH-quinone oxidoreductase subunit B: nuoB (A3Q41_03687); NADH-quinone oxidoreductase subunit C: nuoC (A3Q41_03688); NADH-quinone oxidoreductase subunit D: nuoD (A3Q41_03689); NADH-quinone oxidoreductase subunit E: nuoE (A3Q41_03690); NADH-quinone oxidoreductase subunit F: nuoF (A3Q41_03691); NADH-quinone oxidoreductase subunit G: nuoG (A3Q41_03692); NADH-quinone oxidoreductase subunit H: nuoH (A3Q41_03693); NADH-quinone oxidoreductase subunit I: nuoI (A3Q41_03694); NADH-quinone oxidoreductase subunit J: nuoJ (A3Q41_03695); NADH-quinone oxidoreductase subunit K: A3Q41_03696; NADH-quinone oxidoreductase subunit L: nuoL (A3Q41_03697); NADH-quinone oxidoreductase subunit M: nuoM (A3Q41_03698); NADH-quinone oxidoreductase subunit N: nuoN (A3Q41_03699).
  D-Ribose 5-phosphate <=> 5-Phospho-alpha-D-ribose 1-diphosphate. ATP + D-Ribose 5-phosphate <=> AMP + 5-Phospho-alpha-D-ribose 1-diphosphate (R01049, EC 2.7.6.1). Catalysed by ribose-phosphate pyrophosphokinase: prs (A3Q41_02841).
  D-Ribose 5-phosphate + D-Glyceraldehyde 3-phosphate + L-Glutamine <=> Pyridoxal phosphate. D-Ribose 5-phosphate + D-Glyceraldehyde 3-phosphate + L-Glutamine <=> Pyridoxal phosphate + L-Glutamate + 3 H2O + Orthophosphate (R10089, EC 4.3.3.6). Catalysed by pyridoxal 5'-phosphate synthase pdxS subunit: pdxS (A3Q41_03848); pyridoxal 5'-phosphate synthase pdxT subunit: pdxT (A3Q41_03851).
  2-Oxoadipate <=> Glutaryl-CoA. 2-Oxoadipate + CoA + NAD+ <=> Glutaryl-CoA + CO2 + NADH + H+ (R01933, EC 1.2.1.-). Catalysed by dihydrolipoyl dehydrogenase: lpdC, pdhD.
  3-Dehydroshikimate <=> 3,4-Dihydroxybenzoate. 3-Dehydroshikimate <=> 3,4-Dihydroxybenzoate + H2O (R01627, EC 4.2.1.118). Catalysed by 3-dehydroshikimate dehydratase: lly (A3Q41_04525).
  Malonyl-[acyl-carrier protein] + Hexadecanoyl-[acp] <=> 3-Oxostearoyl-[acp]. Hexadecanoyl-[acp] + Malonyl-[acyl-carrier protein] <=> 3-Oxostearoyl-[acp] + Acyl-carrier protein + CO2 (R07762, EC 2.3.1.179, 2.3.1.-). Catalysed by 3-oxoacyl-[acyl-carrier-protein] synthase II: fabF_1; fatty acid synthase, bacteria type: fabF_2.
  3-Oxostearoyl-[acp] <=> (3R)-3-Hydroxyoctadecanoyl-[acyl-carrier protein]. 3-Oxostearoyl-[acp] + NADPH + H+ <=> (3R)-3-Hydroxyoctadecanoyl-[acyl-carrier protein] + NADP+ (R07763, EC 1.1.1.100, 2.3.1.-). Catalysed by 3-oxoacyl-[acyl-carrier protein] reductase: fabG_4, ped, novJ, fabG_7, fabG_11, budC_3; fatty acid synthase, bacteria type: fabF_2.
  (3R)-3-Hydroxyoctadecanoyl-[acyl-carrier protein] <=> (2E)-Octadecenoyl-[acp]. (3R)-3-Hydroxyoctadecanoyl-[acyl-carrier protein] <=> (2E)-Octadecenoyl-[acp] + H2O (R07764, EC 2.3.1.-). Catalysed by fatty acid synthase, bacteria type: fabF_2.
  (2E)-Octadecenoyl-[acp] <=> Octadecanoyl-[acyl-carrier protein]. (2E)-Octadecenoyl-[acp] + NADH + H+ <=> Octadecanoyl-[acyl-carrier protein] + NAD+ (R07765, EC 2.3.1.-). Catalysed by fatty acid synthase, bacteria type: fabF_2.
  Retinol <=> Retinal. Retinol + NAD+ <=> Retinal + NADH + H+ (R02124, EC 1.1.1.1). Catalysed by alcohol dehydrogenase, propanol-preferring: adhA_3 (A3Q41_02214), adhT_2 (A3Q41_02224), adh_1 (A3Q41_02360).
  CoA <=> Acyl-carrier protein. CoA + Apo-[acyl-carrier protein] <=> Adenosine 3',5'-bisphosphate + Acyl-carrier protein (R01625, EC 2.7.8.7). Catalysed by holo-[acyl-carrier protein] synthase: acpS (A3Q41_04634); enterobactin synthetase component D / holo-[acyl-carrier protein] synthase: npt (A3Q41_03665).
  Acyl-carrier protein <=> Pantetheine 4'-phosphate. Acyl-carrier protein + H2O <=> Pantetheine 4'-phosphate + Apo-[acyl-carrier protein] (R01623, EC 3.1.4.14). Catalysed by [acyl-carrier-protein] phosphodiesterase: A3Q41_03664.
  Pantetheine 4'-phosphate <=> Dephospho-CoA. Dephospho-CoA + H2O <=> Pantetheine 4'-phosphate + AMP (R03036, EC 3.6.1.9). Catalysed by nucleoside triphosphate diphosphatase: mazG (A3Q41_02847).
  Hexadecanoyl-[acp] <=> Hexadecenoyl-[acyl-carrier protein]. Hexadecanoyl-[acp] + 2 Reduced ferredoxin + Oxygen + 2 H+ <=> Hexadecenoyl-[acyl-carrier protein] + 2 Oxidized ferredoxin + 2 H2O (R08161, EC 1.14.19.2). Catalysed by acyl-[acyl-carrier protein] desaturase: desA1_1 (A3Q41_00308), desA1_2 (A3Q41_01533), desA1_3 (A3Q41_01860), desA1_4 (A3Q41_02594), desA1_5 (A3Q41_02715).
  Hexadecanoyl-[acp] <=> Palmitoyl-CoA. Hexadecanoyl-[acp] + CoA <=> Palmitoyl-CoA + Acyl-carrier protein (R10700, EC 2.3.1.-). Catalysed by fatty acid synthase, bacteria type: fabF_2.
  Acetoacetyl-CoA <=> Acetoacetate. Succinyl-CoA + Acetoacetate <=> Succinate + Acetoacetyl-CoA (R00410, EC 2.8.3.5). Catalysed by 3-oxoacid CoA-transferase subunit A: scoA_1 (A3Q41_00913), scoA_2 (A3Q41_04518); 3-oxoacid CoA-transferase subunit B: scoB_1 (A3Q41_00914), scoB_2 (A3Q41_04517).
  Acetoacetyl-CoA <=> Acetoacetate. ATP + Acetoacetate + CoA <=> AMP + Diphosphate + Acetoacetyl-CoA (R01357, EC 6.2.1.16). Catalysed by acetoacetyl-CoA synthetase: acsA_4 (A3Q41_03135).
  Acetoacetyl-CoA <=> (S)-3-Hydroxybutanoyl-CoA. (S)-3-Hydroxybutanoyl-CoA + NADP+ <=> Acetoacetyl-CoA + NADPH + H+ (R01976, EC 1.1.1.157). Catalysed by 3-hydroxybutyryl-CoA dehydrogenase: hbd_2, fadB2_1, hbd_1, fadB2_2.
  (S)-3-Hydroxybutanoyl-CoA <=> (R)-3-Hydroxybutanoyl-CoA (R03276, EC 5.1.2.3). Catalysed by 3-hydroxyacyl-CoA dehydrogenase / enoyl-CoA hydratase / 3-hydroxybutyryl-CoA epimerase: fadJ_1, fadJ_2, fadJ_3.
  3-Oxopropanoate <=> beta-Alanine. beta-Alanine + 2-Oxoglutarate <=> 3-Oxopropanoate + L-Glutamate (R00908, EC 2.6.1.19, 2.6.1.55). Catalysed by 4-aminobutyrate aminotransferase: davT; 4-aminobutyrate aminotransferase / (S)-3-amino-2-methylpropionate transaminase / 5-aminovalerate transaminase: gabT_2; taurine---2-oxoglutarate transaminase: gabT_1 (A3Q41_00102).
  Propanoyl-CoA <=> Propanoyl phosphate. Propanoyl-CoA + Orthophosphate <=> Propanoyl phosphate + CoA (R00921, EC 2.3.1.8). Catalysed by phosphate acetyltransferase: pta.
  Propanoyl-CoA <=> 2-Methylacetoacetyl-CoA. Propanoyl-CoA + Acetyl-CoA <=> CoA + 2-Methylacetoacetyl-CoA (R00927, EC 2.3.1.16). Catalysed by acetyl-CoA acyltransferase: fadA_2, paaJ_2.
  Propanoyl-CoA <=> Enzyme N6-(S-propyldihydrolipoyl)lysine. Propanoyl-CoA + Enzyme N6-(dihydrolipoyl)lysine <=> CoA + Enzyme N6-(S-propyldihydrolipoyl)lysine (R10998, EC 2.3.1.168). Catalysed by 2-oxoisovalerate dehydrogenase E2 component (dihydrolipoyl transacylase): bkdC, pdhC.
  2,5-Dichloro-4-oxohex-2-enedioate <=> 2,5-Dichloro-carboxymethylenebut-2-en-4-olide. 2,5-Dichloro-carboxymethylenebut-2-en-4-olide + H2O <=> 2,5-Dichloro-4-oxohex-2-enedioate (R06835, EC 3.1.1.45). Catalysed by carboxymethylenebutenolidase: clcD (A3Q41_01760).
  Fumarate <=> L-Aspartate. L-Aspartate <=> Fumarate + Ammonia (R00490, EC 4.3.1.1). Catalysed by aspartate ammonia-lyase: aspA (A3Q41_00654).
  L-Glutamate <=> L-Glutamine. L-Glutamine + H2O <=> L-Glutamate + Ammonia (R00256, EC 3.5.1.2, 6.3.5.5). Catalysed by glutaminase: glsA2 (A3Q41_03039), glsA1 (A3Q41_03811); carbamoyl-phosphate synthase large subunit: carB; carbamoyl-phosphate synthase small subunit: carA; phosphoribosylformylglycinamidine synthase subunit PurQ / glutaminase: purQ.
  L-Glutamate <=> D-Glutamate (R00260, EC 5.1.1.3). Catalysed by glutamate racemase: murI (A3Q41_03098).
  2-Oxoglutarate <=> L-Glutamate. 2 L-Glutamate + NADP+ <=> L-Glutamine + 2-Oxoglutarate + NADPH + H+ (R00114, EC 1.4.1.13). Catalysed by glutamate synthase (NADPH) large chain: gltB_1, gltB_2; glutamate synthase (NADPH) small chain: gltD_1, gltD_2.
  L-Glutamate <=> (S)-1-Pyrroline-5-carboxylate. (S)-1-Pyrroline-5-carboxylate + NAD+ + 2 H2O <=> L-Glutamate + NADH + H+ (R00707, EC 1.2.1.88). Catalysed by 1-pyrroline-5-carboxylate dehydrogenase: rocA1.
  2-Oxoglutarate <=> L-Glutamate. L-Glutamate + NAD+ + H2O <=> 2-Oxoglutarate + Ammonia + NADH + H+ (R00243, EC 1.4.1.2). Catalysed by glutamate dehydrogenase: gdh (A3Q41_04551).
  L-erythro-4-Hydroxyglutamate <=> L-1-Pyrroline-3-hydroxy-5-carboxylate. L-1-Pyrroline-3-hydroxy-5-carboxylate + NAD+ + 2 H2O <=> L-erythro-4-Hydroxyglutamate + NADH + H+ (R04444, EC 1.2.1.88). Catalysed by 1-pyrroline-5-carboxylate dehydrogenase: rocA1.
  L-erythro-4-Hydroxyglutamate <=> L-1-Pyrroline-3-hydroxy-5-carboxylate. L-1-Pyrroline-3-hydroxy-5-carboxylate + NADP+ + 2 H2O <=> L-erythro-4-Hydroxyglutamate + NADPH + H+ (R04445, EC 1.2.1.88). Catalysed by 1-pyrroline-5-carboxylate dehydrogenase: rocA1.
  L-erythro-4-Hydroxyglutamate <=> L-4-Hydroxyglutamate semialdehyde. L-erythro-4-Hydroxyglutamate + NADH + H+ <=> L-4-Hydroxyglutamate semialdehyde + NAD+ + H2O (R05051, EC 1.2.1.88). Catalysed by 1-pyrroline-5-carboxylate dehydrogenase: rocA1.
  Glyoxylate <=> Glycolate. Glycolate + Acceptor <=> Glyoxylate + Reduced acceptor (R00476, EC 1.1.99.14). Catalysed by glycolate dehydrogenase FAD-linked subunit: A3Q41_00101, A3Q41_00279, A3Q41_01151, A3Q41_02242.
  Pyridoxine <=> Pyridoxine phosphate. ATP + Pyridoxine <=> ADP + Pyridoxine phosphate (R01909, EC 2.7.1.35). Catalysed by pyridoxine kinase: pdxK (A3Q41_03018).
  Glycine <=> L-Threonine. L-Threonine <=> Glycine + Acetaldehyde (R00751, EC 4.1.2.48). Catalysed by threonine aldolase: ltaE (A3Q41_02514).
  L-Threonine <=> L-2-Amino-3-oxobutanoic acid. L-Threonine + NAD+ <=> L-2-Amino-3-oxobutanoic acid + NADH + H+ (R01465, EC 1.1.1.103). Catalysed by threonine 3-dehydrogenase: tdh (A3Q41_02248).
  Pyruvate <=> (S)-Lactate. (S)-Lactate + 2 Ferricytochrome c <=> Pyruvate + 2 Ferrocytochrome c + 2 H+ (R00196, EC 1.1.2.3). Catalysed by L-lactate dehydrogenase (cytochrome): lldD (A3Q41_00952), mftD_2 (A3Q41_03119).
  (S)-Lactate <=> Acetate. (S)-Lactate + Oxygen <=> Acetate + CO2 + H2O (R00319, EC 1.13.12.4). Catalysed by lactate 2-monooxygenase: A3Q41_01746.
  Acetate <=> Acetyl adenylate. ATP + Acetate <=> Diphosphate + Acetyl adenylate (R00316, EC 6.2.1.1). Catalysed by acetyl-CoA synthetase: acsA_1, acsA_2.
  Acetyl adenylate <=> Acetyl-CoA. Acetyl adenylate + CoA <=> AMP + Acetyl-CoA (R00236, EC 6.2.1.1). Catalysed by acetyl-CoA synthetase: acsA_1, acsA_2.
  Acetaldehyde <=> Acetate. Acetaldehyde + NAD+ + H2O <=> Acetate + NADH + H+ (R00710, EC 1.2.1.3). Catalysed by aldehyde dehydrogenase (NAD+): styD_2.
  Acetaldehyde <=> Acetate. Acetaldehyde + NADP+ + H2O <=> Acetate + NADPH + H+ (R00711, EC 1.2.1.5, 1.2.1.-). Catalysed by aldehyde dehydrogenase (NAD(P)+): A3Q41_01996; aldehyde dehydrogenase: thcA (A3Q41_03128).
  Phosphonoacetate <=> Acetate. Phosphonoacetate + H2O <=> Acetate + Orthophosphate (R00318, EC 3.11.1.2). Catalysed by phosphonoacetate hydrolase: phnA (A3Q41_02879).
  Acetyl phosphate <=> Acetate. Acetyl phosphate + H2O <=> Acetate + Orthophosphate (R00317, EC 3.6.1.7). Catalysed by acylphosphatase: acyP (A3Q41_03577).
  Pyruvate <=> Acetyl-CoA. Pyruvate + CoA + NAD+ <=> Acetyl-CoA + CO2 + NADH + H+ (R00209, EC 1.2.1.104). Catalysed by pyruvate dehydrogenase E1 component: aceE_1 (A3Q41_02041), aceE_2 (A3Q41_04405); dihydrolipoyl dehydrogenase: lpdC, pdhD; pyruvate dehydrogenase E2 component (dihydrolipoyllysine-residue acetyltransferase): dlaT (A3Q41_04360).
  Pyruvate <=> L-Cysteine. L-Cysteine + H2O <=> Hydrogen sulfide + Pyruvate + Ammonia (R00782, EC 4.4.1.28). Catalysed by L-cysteine desulfidase: sbnA.
  D-Alanine <=> D-Alanyl-D-alanine. ATP + 2 D-Alanine <=> ADP + Orthophosphate + D-Alanyl-D-alanine (R01150, EC 6.3.2.4). Catalysed by D-alanine-D-alanine ligase: ddl_1 (A3Q41_02453), ddl_2 (A3Q41_03556).

Name of this pathway: Metabolic pathways - Rhodococcoides fascians PBTS 2
KEGG pathway rhs01100
